A KEGG organism pathway
Organism: Lacinutrix sp. 5H-3-7-4 (Prokaryotes > Bacteria > Bacteroidota > Lacinutrix)
Projected from a reference pathway through KEGG orthologs, so not all of it need apply to this organism.
Only part of this genome's gene assignments is listed here.

Reactions
- L-Selenocysteine => L-Alanine + Hydrogen selenide. L-Selenocysteine + Reduced acceptor <=> Hydrogen selenide + L-Alanine + Acceptor (R03599, EC 4.4.1.16). Catalysed by cysteine desulfurase / selenocysteine lyase: Lacal_1176.
- Selenate => Adenylyl selenate. ATP + Selenate <=> Diphosphate + Adenylyl selenate (R04929, EC 2.7.7.4). Catalysed by sulfate adenylyltransferase subunit 1: Lacal_0462; sulfate adenylyltransferase subunit 2: Lacal_0463.
- Se-Methyl-L-selenocysteine => Methaneselenol. Se-Methyl-L-selenocysteine + H2O <=> Pyruvate + Ammonia + Methaneselenol (R09366, EC 4.4.1.1). Catalysed by cystathionine gamma-lyase: Lacal_0860.
- L-Selenocystathionine => Selenohomocysteine. L-Selenocystathionine + H2O <=> Selenohomocysteine + Ammonia + Pyruvate (R04941, EC 4.4.1.13). Catalysed by cysteine-S-conjugate beta-lyase: Lacal_2186.
- L-Selenomethionine => Methaneselenol. L-Selenomethionine + H2O <=> Methaneselenol + Ammonia + 2-Oxobutanoate (R04770, EC 4.4.1.1, 4.4.1.11). Catalysed by cystathionine gamma-lyase: Lacal_0860; methionine-gamma-lyase: Lacal_2227.
- L-Selenomethionine => Selenomethionyl-tRNA(Met). ATP + L-Selenomethionine + tRNA(Met) <=> AMP + Diphosphate + Selenomethionyl-tRNA(Met) (R04773, EC 6.1.1.10). Catalysed by methionyl-tRNA synthetase: Lacal_0793.
- Selenite => Hydrogen selenide. Hydrogen selenide + 3 NADP+ + 3 H2O <=> Selenite + 3 NADPH + 5 H+ (R03596, EC 1.8.1.9). Catalysed by thioredoxin reductase (NADPH): Lacal_1297, Lacal_1902.
- Methylselenic acid => Methaneselenol. 2 NADPH + 2 H+ + Methylselenic acid <=> 2 NADP+ + 2 H2O + Methaneselenol (R09372, EC 1.8.1.9). Catalysed by thioredoxin reductase (NADPH): Lacal_1297, Lacal_1902.

The pathway described above: Selenocompound metabolism - Lacinutrix sp. 5H-3-7-4
KEGG pathway lan00450
Class: Metabolism > Metabolism of other amino acids
